One subsystem of EMBL GEMs Dialister micraerophilus DSM 19965, a genome-scale metabolic model of Dialister micraerophilus DSM 19965: 6 reactions and 6 genes.
The model file names no subsystems; reactions are grouped by the subsystem or pathway that their identifiers have in BiGG, VMH, KEGG or MetaCyc, so a group may be only a fragment of its pathway.

- L-Alanine ⇌ D-Alanine in the cytosol. Alanine racemase (EC 5.1.1.1), encoded by WP_007555561.1.
- 4-Phospho-L-aspartate + H+ + NADPH → L-Aspartate 4-semialdehyde + NADP+ + Phosphate in the cytosol. Aspartate semialdehyde dehydrogenase  irreversible (EC 1.2.1.11), no gene assigned.
- L-Asparagine + H2O → L-Aspartate + Ammonium in the cytosol. L-asparaginase (EC 3.5.1.38), encoded by WP_007555670.1.
- L-Aspartate + ATP + L-Glutamine + H2O → AMP + L-Asparagine + L-Glutamate + H+ + Diphosphate in the cytosol. Asparagine synthase (glutamine-hydrolysing) (EC 6.3.5.4), encoded by WP_007555717.1.
- 2-Oxoglutarate + L-Aspartate ⇌ L-Glutamate + Oxaloacetate in the cytosol. Aspartate transaminase (EC 2.6.1.1), encoded by WP_007556246.1 or WP_007556467.1.
- L-Aspartate → Fumarate + Ammonium in the cytosol. L-aspartase (EC 4.3.1.1), encoded by WP_007555927.1.

Genes: WP_007555561.1, WP_007555670.1, WP_007555717.1, WP_007555927.1, WP_007556246.1, WP_007556467.1

Subsystem: Alanine and Aspartate Metabolism